Pathway: Inositol phosphate metabolism - Klebsiella pneumoniae subsp. pneumoniae KPNIH24
KEGG pathway kph00562
Organism: Klebsiella pneumoniae subsp. pneumoniae KPNIH24 (Prokaryotes > Bacteria > Enterobacteria > Klebsiella)
Derived from the reference map by orthology, which does not show that the pathway is active here.
Class: Metabolism > Carbohydrate metabolism

Reactions
  1D-myo-Inositol 3-phosphate => myo-Inositol. 1D-myo-Inositol 3-phosphate + H2O <=> myo-Inositol + Orthophosphate (R01187, EC 3.1.3.25). Catalysed by myo-inositol-1(or 4)-monophosphatase: KPNIH24_21475, KPNIH24_09000, KPNIH24_01560.
  Inositol 1-phosphate => myo-Inositol. Inositol 1-phosphate + H2O <=> myo-Inositol + Orthophosphate (R01185, EC 3.1.3.25). Catalysed by myo-inositol-1(or 4)-monophosphatase: KPNIH24_21475, KPNIH24_09000, KPNIH24_01560.
  myo-Inositol <=> 2,4,6/3,5-Pentahydroxycyclohexanone. myo-Inositol + NAD+ <=> 2,4,6/3,5-Pentahydroxycyclohexanone + NADH + H+ (R01183, EC 1.1.1.18). Catalysed by myo-inositol 2-dehydrogenase / D-chiro-inositol 1-dehydrogenase: KPNIH24_22190, KPNIH24_02730.
  2,4,6/3,5-Pentahydroxycyclohexanone <=> 3D-3,5/4-Trihydroxycyclohexane-1,2-dione. 2,4,6/3,5-Pentahydroxycyclohexanone <=> 3D-3,5/4-Trihydroxycyclohexane-1,2-dione + H2O (R02782, EC 4.2.1.44). Catalysed by inosose dehydratase: KPNIH24_22205, KPNIH24_14575, KPNIH24_02740.
  3D-3,5/4-Trihydroxycyclohexane-1,2-dione => 5-Deoxy-D-glucuronate. 3D-3,5/4-Trihydroxycyclohexane-1,2-dione + H2O <=> 5-Deoxy-D-glucuronate (R08603, EC 3.7.1.22). Catalysed by 3D-(3,5/4)-trihydroxycyclohexane-1,2-dione acylhydrolase (decyclizing): KPNIH24_02725.
  5-Deoxy-D-glucuronate <=> 2-Deoxy-5-keto-D-gluconic acid (R08503, EC 5.3.1.30). Catalysed by 5-deoxy-glucuronate isomerase: KPNIH24_02690.
  2-Deoxy-5-keto-D-gluconic acid => 2-Deoxy-5-keto-D-gluconic acid 6-phosphate. 2-Deoxy-5-keto-D-gluconic acid + ATP <=> 2-Deoxy-5-keto-D-gluconic acid 6-phosphate + ADP (R05661, EC 2.7.1.92). Catalysed by 5-dehydro-2-deoxygluconokinase: KPNIH24_02720.
  3-Oxopropanoate => Acetyl-CoA. 3-Oxopropanoate + CoA + NAD+ <=> Acetyl-CoA + CO2 + NADH + H+ (R00705, EC 1.2.1.18, 1.2.1.27). Catalysed by malonate-semialdehyde dehydrogenase (acetylating) / methylmalonate-semialdehyde dehydrogenase: KPNIH24_02685.
  3-Oxopropanoate => Acetyl-CoA. 3-Oxopropanoate + CoA + NADP+ <=> Acetyl-CoA + CO2 + NADPH + H+ (R00706, EC 1.2.1.18). Catalysed by malonate-semialdehyde dehydrogenase (acetylating) / methylmalonate-semialdehyde dehydrogenase: KPNIH24_02685.
  Glycerone phosphate => D-Glyceraldehyde 3-phosphate. D-Glyceraldehyde 3-phosphate <=> Glycerone phosphate (R01015, EC 5.3.1.1). Catalysed by triosephosphate isomerase (TIM): KPNIH24_25740.
  myo-Inositol 4-phosphate => myo-Inositol. myo-Inositol 4-phosphate + H2O <=> myo-Inositol + Orthophosphate (R01186, EC 3.1.3.25). Catalysed by myo-inositol-1(or 4)-monophosphatase: KPNIH24_21475, KPNIH24_09000, KPNIH24_01560.
  Phytic acid => Inositol 1,2,3,5,6-pentakisphosphate. Phytic acid + H2O <=> Inositol 1,2,3,5,6-pentakisphosphate + Orthophosphate (R03372, EC 3.1.3.26). Catalysed by 4-phytase / acid phosphatase: KPNIH24_21485.
  1D-chiro-Inositol <=> 1-Keto-D-chiro-inositol. 1D-chiro-Inositol + NAD+ <=> 1-Keto-D-chiro-inositol + NADH + H+ (R09951, EC 1.1.1.369). Catalysed by myo-inositol 2-dehydrogenase / D-chiro-inositol 1-dehydrogenase: KPNIH24_22190, KPNIH24_02730.
  1-Keto-D-chiro-inositol <=> 2,4,6/3,5-Pentahydroxycyclohexanone (R09952, EC 5.3.99.11). Catalysed by 2-keto-myo-inositol isomerase: KPNIH24_02680.
